A KEGG organism pathway
Organism: Candidatus Syntrophocurvum alkaliphilum (Prokaryotes > Bacteria > Clostridia > Syntrophocurvum) (part 1 of 5)
Genes are placed on KEGG's reference pathway by orthology. The organism may not use every step.

Reaction sequence 1
1) Acetyl-[acyl-carrier protein] + Malonyl-[acyl-carrier protein] <=> Acetoacetyl-[acp]. Acetyl-[acyl-carrier protein] + Malonyl-[acyl-carrier protein] <=> Acetoacetyl-[acp] + CO2 + Acyl-carrier protein (R04355, EC 2.3.1.179). Catalysed by 3-oxoacyl-[acyl-carrier-protein] synthase II: SYNTR_0118.
2) Acetoacetyl-[acp] <=> (3R)-3-Hydroxybutanoyl-[acyl-carrier protein]. (3R)-3-Hydroxybutanoyl-[acyl-carrier protein] + NADP+ <=> Acetoacetyl-[acp] + NADPH + H+ (R04533, EC 1.1.1.100). Catalysed by 3-oxoacyl-[acyl-carrier protein] reductase: SYNTR_0120.
3) (3R)-3-Hydroxybutanoyl-[acyl-carrier protein] <=> But-2-enoyl-[acyl-carrier protein]. (3R)-3-Hydroxybutanoyl-[acyl-carrier protein] <=> But-2-enoyl-[acyl-carrier protein] + H2O (R04428, EC 4.2.1.59). Catalysed by 3-hydroxyacyl-[acyl-carrier-protein] dehydratase: SYNTR_0117.
4) But-2-enoyl-[acyl-carrier protein] <=> Butyryl-[acp]. Butyryl-[acp] + NAD+ <=> But-2-enoyl-[acyl-carrier protein] + NADH + H+ (R04429, EC 1.3.1.9). Catalysed by enoyl-[acyl-carrier protein] reductase II: SYNTR_0122.
5) Butyryl-[acp] + Malonyl-[acyl-carrier protein] <=> 3-Oxohexanoyl-[acp]. Butyryl-[acp] + Malonyl-[acyl-carrier protein] <=> 3-Oxohexanoyl-[acp] + CO2 + Acyl-carrier protein (R04952, EC 2.3.1.179). Catalysed by 3-oxoacyl-[acyl-carrier-protein] synthase II: SYNTR_0118.
6) 3-Oxohexanoyl-[acp] <=> (3R)-3-Hydroxyhexanoyl-[acyl-carrier protein]. (3R)-3-Hydroxyhexanoyl-[acyl-carrier protein] + NADP+ <=> 3-Oxohexanoyl-[acp] + NADPH + H+ (R04953, EC 1.1.1.100). Catalysed by 3-oxoacyl-[acyl-carrier protein] reductase: SYNTR_0120.
7) (3R)-3-Hydroxyhexanoyl-[acyl-carrier protein] <=> trans-Hex-2-enoyl-[acp]. (3R)-3-Hydroxyhexanoyl-[acyl-carrier protein] <=> trans-Hex-2-enoyl-[acp] + H2O (R04954, EC 4.2.1.59). Catalysed by 3-hydroxyacyl-[acyl-carrier-protein] dehydratase: SYNTR_0117.
8) trans-Hex-2-enoyl-[acp] <=> Hexanoyl-[acp]. Hexanoyl-[acp] + NAD+ <=> trans-Hex-2-enoyl-[acp] + NADH + H+ (R04955, EC 1.3.1.9). Catalysed by enoyl-[acyl-carrier protein] reductase II: SYNTR_0122.
9) Hexanoyl-[acp] + Malonyl-[acyl-carrier protein] <=> 3-Oxooctanoyl-[acp]. Hexanoyl-[acp] + Malonyl-[acyl-carrier protein] <=> 3-Oxooctanoyl-[acp] + CO2 + Acyl-carrier protein (R04957, EC 2.3.1.179). Catalysed by 3-oxoacyl-[acyl-carrier-protein] synthase II: SYNTR_0118.
10) 3-Oxooctanoyl-[acp] <=> (3R)-3-Hydroxyoctanoyl-[acyl-carrier protein]. (3R)-3-Hydroxyoctanoyl-[acyl-carrier protein] + NADP+ <=> 3-Oxooctanoyl-[acp] + NADPH + H+ (R04536, EC 1.1.1.100). Catalysed by 3-oxoacyl-[acyl-carrier protein] reductase: SYNTR_0120.
11) (3R)-3-Hydroxyoctanoyl-[acyl-carrier protein] <=> trans-Oct-2-enoyl-[acp]. (3R)-3-Hydroxyoctanoyl-[acyl-carrier protein] <=> trans-Oct-2-enoyl-[acp] + H2O (R04537, EC 4.2.1.59). Catalysed by 3-hydroxyacyl-[acyl-carrier-protein] dehydratase: SYNTR_0117.
12) trans-Oct-2-enoyl-[acp] <=> Octanoyl-[acp]. Octanoyl-[acp] + NAD+ <=> trans-Oct-2-enoyl-[acp] + NADH + H+ (R04958, EC 1.3.1.9). Catalysed by enoyl-[acyl-carrier protein] reductase II: SYNTR_0122.
13) Octanoyl-[acp] + Malonyl-[acyl-carrier protein] <=> 3-Oxodecanoyl-[acp]. Octanoyl-[acp] + Malonyl-[acyl-carrier protein] <=> 3-Oxodecanoyl-[acp] + CO2 + Acyl-carrier protein (R04960, EC 2.3.1.179). Catalysed by 3-oxoacyl-[acyl-carrier-protein] synthase II: SYNTR_0118.
14) 3-Oxodecanoyl-[acp] <=> (3R)-3-Hydroxydecanoyl-[acyl-carrier protein]. (3R)-3-Hydroxydecanoyl-[acyl-carrier protein] + NADP+ <=> 3-Oxodecanoyl-[acp] + NADPH (R04534, EC 1.1.1.100). Catalysed by 3-oxoacyl-[acyl-carrier protein] reductase: SYNTR_0120.
15) (3R)-3-Hydroxydecanoyl-[acyl-carrier protein] <=> trans-Dec-2-enoyl-[acp]. (3R)-3-Hydroxydecanoyl-[acyl-carrier protein] <=> trans-Dec-2-enoyl-[acp] + H2O (R04535, EC 4.2.1.59). Catalysed by 3-hydroxyacyl-[acyl-carrier-protein] dehydratase: SYNTR_0117.
16) trans-Dec-2-enoyl-[acp] <=> Decanoyl-[acp]. Decanoyl-[acp] + NAD+ <=> trans-Dec-2-enoyl-[acp] + NADH + H+ (R04961, EC 1.3.1.9). Catalysed by enoyl-[acyl-carrier protein] reductase II: SYNTR_0122.
17) Decanoyl-[acp] + Malonyl-[acyl-carrier protein] <=> 3-Oxododecanoyl-[acp]. Decanoyl-[acp] + Malonyl-[acyl-carrier protein] <=> 3-Oxododecanoyl-[acp] + CO2 + Acyl-carrier protein (R04963, EC 2.3.1.179). Catalysed by 3-oxoacyl-[acyl-carrier-protein] synthase II: SYNTR_0118.
18) 3-Oxododecanoyl-[acp] <=> (3R)-3-Hydroxydodecanoyl-[acyl-carrier protein]. (3R)-3-Hydroxydodecanoyl-[acyl-carrier protein] + NADP+ <=> 3-Oxododecanoyl-[acp] + NADPH + H+ (R04964, EC 1.1.1.100). Catalysed by 3-oxoacyl-[acyl-carrier protein] reductase: SYNTR_0120.
19) (3R)-3-Hydroxydodecanoyl-[acyl-carrier protein] <=> trans-Dodec-2-enoyl-[acp]. (3R)-3-Hydroxydodecanoyl-[acyl-carrier protein] <=> trans-Dodec-2-enoyl-[acp] + H2O (R04965, EC 4.2.1.59). Catalysed by 3-hydroxyacyl-[acyl-carrier-protein] dehydratase: SYNTR_0117.
20) trans-Dodec-2-enoyl-[acp] <=> Dodecanoyl-[acyl-carrier protein]. Dodecanoyl-[acyl-carrier protein] + NAD+ <=> trans-Dodec-2-enoyl-[acp] + NADH + H+ (R04724, EC 1.3.1.9). Catalysed by enoyl-[acyl-carrier protein] reductase II: SYNTR_0122.
21) Dodecanoyl-[acyl-carrier protein] + Malonyl-[acyl-carrier protein] <=> 3-Oxotetradecanoyl-[acp]. Dodecanoyl-[acyl-carrier protein] + Malonyl-[acyl-carrier protein] <=> 3-Oxotetradecanoyl-[acp] + CO2 + Acyl-carrier protein (R04726, EC 2.3.1.179). Catalysed by 3-oxoacyl-[acyl-carrier-protein] synthase II: SYNTR_0118.
22) 3-Oxotetradecanoyl-[acp] <=> (3R)-3-Hydroxytetradecanoyl-[acyl-carrier protein]. (3R)-3-Hydroxytetradecanoyl-[acyl-carrier protein] + NADP+ <=> 3-Oxotetradecanoyl-[acp] + NADPH + H+ (R04566, EC 1.1.1.100). Catalysed by 3-oxoacyl-[acyl-carrier protein] reductase: SYNTR_0120.
23) (3R)-3-Hydroxytetradecanoyl-[acyl-carrier protein] <=> trans-Tetradec-2-enoyl-[acp]. (3R)-3-Hydroxytetradecanoyl-[acyl-carrier protein] <=> trans-Tetradec-2-enoyl-[acp] + H2O (R04568, EC 4.2.1.59). Catalysed by 3-hydroxyacyl-[acyl-carrier-protein] dehydratase: SYNTR_0117.
24) trans-Tetradec-2-enoyl-[acp] <=> Tetradecanoyl-[acp]. Tetradecanoyl-[acp] + NAD+ <=> trans-Tetradec-2-enoyl-[acp] + NADH + H+ (R04966, EC 1.3.1.9). Catalysed by enoyl-[acyl-carrier protein] reductase II: SYNTR_0122.
25) Tetradecanoyl-[acp] + Malonyl-[acyl-carrier protein] <=> 3-Oxohexadecanoyl-[acp]. Tetradecanoyl-[acp] + Malonyl-[acyl-carrier protein] <=> 3-Oxohexadecanoyl-[acp] + CO2 + Acyl-carrier protein (R04968, EC 2.3.1.179). Catalysed by 3-oxoacyl-[acyl-carrier-protein] synthase II: SYNTR_0118.
26) 3-Oxohexadecanoyl-[acp] <=> (3R)-3-Hydroxypalmitoyl-[acyl-carrier protein]. (3R)-3-Hydroxypalmitoyl-[acyl-carrier protein] + NADP+ <=> 3-Oxohexadecanoyl-[acp] + NADPH + H+ (R04543, EC 1.1.1.100). Catalysed by 3-oxoacyl-[acyl-carrier protein] reductase: SYNTR_0120.
27) (3R)-3-Hydroxypalmitoyl-[acyl-carrier protein] <=> trans-Hexadec-2-enoyl-[acp]. (3R)-3-Hydroxypalmitoyl-[acyl-carrier protein] <=> trans-Hexadec-2-enoyl-[acp] + H2O (R04544, EC 4.2.1.59). Catalysed by 3-hydroxyacyl-[acyl-carrier-protein] dehydratase: SYNTR_0117.
28) trans-Hexadec-2-enoyl-[acp] <=> Hexadecanoyl-[acp]. Hexadecanoyl-[acp] + NAD+ <=> trans-Hexadec-2-enoyl-[acp] + NADH + H+ (R04969, EC 1.3.1.9). Catalysed by enoyl-[acyl-carrier protein] reductase II: SYNTR_0122.

Reaction sequence 2
1) Pyruvate <=> (S)-2-Acetolactate. (S)-2-Acetolactate + CO2 <=> 2 Pyruvate (R00226, EC 2.2.1.6). Catalysed by acetolactate synthase I/II/III large subunit: SYNTR_2248; acetolactate synthase I/III small subunit: SYNTR_2249.
2) (S)-2-Acetolactate <=> 3-Hydroxy-3-methyl-2-oxobutanoic acid (R05071, EC 1.1.1.86). Catalysed by ketol-acid reductoisomerase: SYNTR_2250.
3) 3-Hydroxy-3-methyl-2-oxobutanoic acid => (R)-2,3-Dihydroxy-3-methylbutanoate. (R)-2,3-Dihydroxy-3-methylbutanoate + NADP+ <=> 3-Hydroxy-3-methyl-2-oxobutanoic acid + NADPH + H+ (R04440, EC 1.1.1.86). Catalysed by ketol-acid reductoisomerase: SYNTR_2250.
Alternative to steps 2-3: (S)-2-Acetolactate => (R)-2,3-Dihydroxy-3-methylbutanoate. (R)-2,3-Dihydroxy-3-methylbutanoate + NADP+ <=> (S)-2-Acetolactate + NADPH + H+ (R04439, EC 1.1.1.86). Catalysed by ketol-acid reductoisomerase: SYNTR_2250.
4) (R)-2,3-Dihydroxy-3-methylbutanoate <=> 3-Methyl-2-oxobutanoic acid. (R)-2,3-Dihydroxy-3-methylbutanoate <=> 3-Methyl-2-oxobutanoic acid + H2O (R04441, EC 4.2.1.9). Catalysed by dihydroxy-acid dehydratase: SYNTR_2247.
5) 3-Methyl-2-oxobutanoic acid <=> L-Valine. L-Valine + 2-Oxoglutarate <=> 3-Methyl-2-oxobutanoic acid + L-Glutamate (R01214, EC 2.6.1.42). Catalysed by branched-chain amino acid aminotransferase: SYNTR_0515, SYNTR_0795.
6) New starting compound: 2-Oxobutanoate <=> (S)-2-Aceto-2-hydroxybutanoate. Pyruvate + 2-Oxobutanoate <=> (S)-2-Aceto-2-hydroxybutanoate + CO2 (R08648, EC 2.2.1.6). Catalysed by acetolactate synthase I/II/III large subunit: SYNTR_2248; acetolactate synthase I/III small subunit: SYNTR_2249.
7) (S)-2-Aceto-2-hydroxybutanoate <=> (R)-3-Hydroxy-3-methyl-2-oxopentanoate (R05069, EC 1.1.1.86). Catalysed by ketol-acid reductoisomerase: SYNTR_2250.
8) (R)-3-Hydroxy-3-methyl-2-oxopentanoate => (R)-2,3-Dihydroxy-3-methylpentanoate. (R)-2,3-Dihydroxy-3-methylpentanoate + NADP+ <=> (R)-3-Hydroxy-3-methyl-2-oxopentanoate + NADPH + H+ (R05068, EC 1.1.1.86). Catalysed by ketol-acid reductoisomerase: SYNTR_2250.
9) (R)-2,3-Dihydroxy-3-methylpentanoate <=> (S)-3-Methyl-2-oxopentanoic acid. (R)-2,3-Dihydroxy-3-methylpentanoate <=> (S)-3-Methyl-2-oxopentanoic acid + H2O (R05070, EC 4.2.1.9). Catalysed by dihydroxy-acid dehydratase: SYNTR_2247.
10) (S)-3-Methyl-2-oxopentanoic acid <=> L-Isoleucine. L-Isoleucine + 2-Oxoglutarate <=> (S)-3-Methyl-2-oxopentanoic acid + L-Glutamate (R02199, EC 2.6.1.42). Catalysed by branched-chain amino acid aminotransferase: SYNTR_0515, SYNTR_0795.

Reaction sequence 3
1) alpha-D-Glucose <=> alpha-D-Glucose 6-phosphate. ATP + alpha-D-Glucose <=> ADP + alpha-D-Glucose 6-phosphate (R01786, EC 2.7.1.2). Catalysed by glucokinase: SYNTR_1778.
2) alpha-D-Glucose 6-phosphate <=> D-Fructose 6-phosphate (R13199, EC 5.3.1.9). Catalysed by glucose/mannose-6-phosphate isomerase: SYNTR_1777.
3) D-Fructose 6-phosphate <=> D-Fructose 1,6-bisphosphate. ATP + D-Fructose 6-phosphate <=> ADP + D-Fructose 1,6-bisphosphate (R00756, EC 2.7.1.11). Catalysed by 6-phosphofructokinase 1: SYNTR_1594; ATP-dependent phosphofructokinase / diphosphate-dependent phosphofructokinase: SYNTR_0729.
4) D-Fructose 1,6-bisphosphate <=> Glycerone phosphate + D-Glyceraldehyde 3-phosphate (R01068, EC 4.1.2.13). Catalysed by fructose-bisphosphate aldolase, class II: SYNTR_2110.
5) Glycerone phosphate <=> D-Glyceraldehyde 3-phosphate. D-Glyceraldehyde 3-phosphate <=> Glycerone phosphate (R01015, EC 5.3.1.1). Catalysed by triosephosphate isomerase (TIM): SYNTR_1761.
6) D-Glyceraldehyde 3-phosphate <=> 3-Phospho-D-glyceroyl phosphate. D-Glyceraldehyde 3-phosphate + Orthophosphate + NAD+ <=> 3-Phospho-D-glyceroyl phosphate + NADH + H+ (R01061, EC 1.2.1.12). Catalysed by glyceraldehyde 3-phosphate dehydrogenase (phosphorylating): SYNTR_1763.
7) 3-Phospho-D-glyceroyl phosphate <=> 3-Phospho-D-glycerate. ATP + 3-Phospho-D-glycerate <=> ADP + 3-Phospho-D-glyceroyl phosphate (R01512, EC 2.7.2.3). Catalysed by phosphoglycerate kinase: SYNTR_1762.
8) 3-Phospho-D-glycerate <=> 2-Phospho-D-glycerate. 2-Phospho-D-glycerate <=> 3-Phospho-D-glycerate (R01518, EC 5.4.2.12). Catalysed by 2,3-bisphosphoglycerate-independent phosphoglycerate mutase: SYNTR_1760; 2,3-bisphosphoglycerate-independent phosphoglycerate mutase: SYNTR_1225.
9) 2-Phospho-D-glycerate <=> Phosphoenolpyruvate. 2-Phospho-D-glycerate <=> Phosphoenolpyruvate + H2O (R00658, EC 4.2.1.11). Catalysed by enolase 1/2/3: SYNTR_1759.
10) Phosphoenolpyruvate <=> Pyruvate. ATP + Pyruvate <=> ADP + Phosphoenolpyruvate (R00200, EC 2.7.1.40). Catalysed by pyruvate kinase: SYNTR_1593.

Reaction sequence 4
1) D-Glyceraldehyde 3-phosphate + Pyruvate <=> 1-Deoxy-D-xylulose 5-phosphate. Pyruvate + D-Glyceraldehyde 3-phosphate <=> 1-Deoxy-D-xylulose 5-phosphate + CO2 (R05636, EC 2.2.1.7). Catalysed by 1-deoxy-D-xylulose-5-phosphate synthase: SYNTR_0376.
2) 1-Deoxy-D-xylulose 5-phosphate <=> 2-C-Methyl-D-erythritol 4-phosphate. 2-C-Methyl-D-erythritol 4-phosphate + NADP+ <=> 1-Deoxy-D-xylulose 5-phosphate + NADPH + H+ (R05688, EC 1.1.1.267). Catalysed by 1-deoxy-D-xylulose-5-phosphate reductoisomerase: SYNTR_0610.
3) 2-C-Methyl-D-erythritol 4-phosphate <=> 4-(Cytidine 5'-diphospho)-2-C-methyl-D-erythritol. 2-C-Methyl-D-erythritol 4-phosphate + CTP <=> 4-(Cytidine 5'-diphospho)-2-C-methyl-D-erythritol + Diphosphate (R05633, EC 2.7.7.60). Catalysed by 2-C-methyl-D-erythritol 4-phosphate cytidylyltransferase: SYNTR_2157.
4) 4-(Cytidine 5'-diphospho)-2-C-methyl-D-erythritol <=> 2-Phospho-4-(cytidine 5'-diphospho)-2-C-methyl-D-erythritol. 4-(Cytidine 5'-diphospho)-2-C-methyl-D-erythritol + ATP <=> 2-Phospho-4-(cytidine 5'-diphospho)-2-C-methyl-D-erythritol + ADP (R05634, EC 2.7.1.148). Catalysed by 4-diphosphocytidyl-2-C-methyl-D-erythritol kinase: SYNTR_1951.
5) 2-Phospho-4-(cytidine 5'-diphospho)-2-C-methyl-D-erythritol <=> 2-C-Methyl-D-erythritol 2,4-cyclodiphosphate. 2-Phospho-4-(cytidine 5'-diphospho)-2-C-methyl-D-erythritol <=> 2-C-Methyl-D-erythritol 2,4-cyclodiphosphate + CMP (R05637, EC 4.6.1.12). Catalysed by 2-C-methyl-D-erythritol 2,4-cyclodiphosphate synthase: SYNTR_2158.
6) 2-C-Methyl-D-erythritol 2,4-cyclodiphosphate <=> 1-Hydroxy-2-methyl-2-butenyl 4-diphosphate. 2-C-Methyl-D-erythritol 2,4-cyclodiphosphate + 2 Reduced ferredoxin <=> 1-Hydroxy-2-methyl-2-butenyl 4-diphosphate + H2O + 2 Oxidized ferredoxin (R08689, EC 1.17.7.1). Catalysed by (E)-4-hydroxy-3-methylbut-2-enyl-diphosphate synthase: SYNTR_0612. Alternatively: 1-Hydroxy-2-methyl-2-butenyl 4-diphosphate + H2O + Oxidized flavodoxin <=> 2-C-Methyl-D-erythritol 2,4-cyclodiphosphate + Reduced flavodoxin (R10859, EC 1.17.7.3). Catalysed by (E)-4-hydroxy-3-methylbut-2-enyl-diphosphate synthase: SYNTR_0612.
7) 1-Hydroxy-2-methyl-2-butenyl 4-diphosphate <=> Isopentenyl diphosphate. 1-Hydroxy-2-methyl-2-butenyl 4-diphosphate + 2 Reduced ferredoxin + 2 H+ <=> Isopentenyl diphosphate + 2 Oxidized ferredoxin + H2O (R05884, EC 1.17.7.4). Catalysed by 4-hydroxy-3-methylbut-2-en-1-yl diphosphate reductase: SYNTR_1252.
8) Isopentenyl diphosphate <=> Dimethylallyl diphosphate (R01123, EC 5.3.3.2). Catalysed by isopentenyl-diphosphate Delta-isomerase: SYNTR_1249.

Reaction sequence 5
1) L-Glutamyl-tRNA(Glu) <=> (S)-4-Amino-5-oxopentanoate. L-Glutamyl-tRNA(Glu) + NADPH + H+ <=> (S)-4-Amino-5-oxopentanoate + tRNA(Glu) + NADP+ (R04109, EC 1.2.1.70). Catalysed by glutamyl-tRNA reductase: SYNTR_0457.
2) (S)-4-Amino-5-oxopentanoate <=> 5-Aminolevulinate. 5-Aminolevulinate <=> (S)-4-Amino-5-oxopentanoate (R02272, EC 5.4.3.8). Catalysed by glutamate-1-semialdehyde 2,1-aminomutase: SYNTR_0465.
3) 5-Aminolevulinate <=> Porphobilinogen. 2 5-Aminolevulinate <=> Porphobilinogen + 2 H2O (R00036, EC 4.2.1.24). Catalysed by porphobilinogen synthase: SYNTR_0461.
4) Porphobilinogen <=> Hydroxymethylbilane. 4 Porphobilinogen + H2O <=> Hydroxymethylbilane + 4 Ammonia (R00084, EC 2.5.1.61). Catalysed by hydroxymethylbilane synthase: SYNTR_0458.
5) Hydroxymethylbilane <=> Uroporphyrinogen III. Hydroxymethylbilane <=> Uroporphyrinogen III + H2O (R03165, EC 4.2.1.75). Catalysed by uroporphyrinogen III methyltransferase / synthase: SYNTR_0459.
6) Uroporphyrinogen III <=> Precorrin 2. 2 S-Adenosyl-L-methionine + Uroporphyrinogen III <=> 2 S-Adenosyl-L-homocysteine + Precorrin 2 (R03194, EC 2.1.1.107). Catalysed by uroporphyrinogen III methyltransferase / synthase: SYNTR_0459.
7) Precorrin 2 <=> Sirohydrochlorin. Precorrin 2 + NAD+ <=> Sirohydrochlorin + NADH + H+ (R03947, EC 1.3.1.76). Catalysed by precorrin-2 dehydrogenase: SYNTR_0456.
8) Sirohydrochlorin <=> Siroheme. Siroheme + 2 H+ <=> Fe2+ + Sirohydrochlorin (R02864, EC 4.99.1.4). Catalysed by sirohydrochlorin ferrochelatase: SYNTR_1652.

Reaction sequence 6
1) L-Aspartate <=> 4-Phospho-L-aspartate. ATP + L-Aspartate <=> ADP + 4-Phospho-L-aspartate (R00480, EC 2.7.2.4). Catalysed by aspartate kinase: SYNTR_1062, SYNTR_1234.
2) 4-Phospho-L-aspartate <=> L-Aspartate 4-semialdehyde. L-Aspartate 4-semialdehyde + Orthophosphate + NADP+ <=> 4-Phospho-L-aspartate + NADPH + H+ (R02291, EC 1.2.1.11). Catalysed by aspartate-semialdehyde dehydrogenase: SYNTR_1063.
3) L-Aspartate 4-semialdehyde <=> (2S,4S)-4-Hydroxy-2,3,4,5-tetrahydrodipicolinate. L-Aspartate 4-semialdehyde + Pyruvate <=> (2S,4S)-4-Hydroxy-2,3,4,5-tetrahydrodipicolinate + H2O (R10147, EC 4.3.3.7). Catalysed by 4-hydroxy-tetrahydrodipicolinate synthase: SYNTR_1061.
4) (2S,4S)-4-Hydroxy-2,3,4,5-tetrahydrodipicolinate <=> 2,3,4,5-Tetrahydrodipicolinate. 2,3,4,5-Tetrahydrodipicolinate + NAD+ + H2O <=> (2S,4S)-4-Hydroxy-2,3,4,5-tetrahydrodipicolinate + NADH + H+ (R04198, EC 1.17.1.8). Catalysed by 4-hydroxy-tetrahydrodipicolinate reductase: SYNTR_1066. Alternatively: 2,3,4,5-Tetrahydrodipicolinate + NADP+ + H2O <=> (2S,4S)-4-Hydroxy-2,3,4,5-tetrahydrodipicolinate + NADPH + H+ (R04199, EC 1.17.1.8). Catalysed by 4-hydroxy-tetrahydrodipicolinate reductase: SYNTR_1066.
5) 2,3,4,5-Tetrahydrodipicolinate <=> L-2-Amino-6-oxoheptanedioate. L-2-Amino-6-oxoheptanedioate <=> 2,3,4,5-Tetrahydrodipicolinate + H2O (R04336). Non-enzymatic.
6) L-2-Amino-6-oxoheptanedioate <=> meso-2,6-Diaminoheptanedioate. meso-2,6-Diaminoheptanedioate + NADP+ + H2O <=> L-2-Amino-6-oxoheptanedioate + Ammonia + NADPH + H+ (R02755, EC 1.4.1.16). Catalysed by diaminopimelate dehydrogenase: SYNTR_0814.
7) meso-2,6-Diaminoheptanedioate <=> L-Lysine. meso-2,6-Diaminoheptanedioate <=> L-Lysine + CO2 (R00451, EC 4.1.1.20). Catalysed by diaminopimelate decarboxylase: SYNTR_1311.

Reaction sequence 7
1) D-Fructose 6-phosphate <=> D-Glucosamine 6-phosphate. L-Glutamine + D-Fructose 6-phosphate <=> L-Glutamate + D-Glucosamine 6-phosphate (R00768, EC 2.6.1.16). Catalysed by glutamine---fructose-6-phosphate transaminase (isomerizing): SYNTR_2290, SYNTR_2291.
2) D-Glucosamine 6-phosphate <=> alpha-D-Glucosamine 1-phosphate. alpha-D-Glucosamine 1-phosphate <=> D-Glucosamine 6-phosphate (R02060, EC 5.4.2.10). Catalysed by phosphoglucosamine mutase: SYNTR_2289.
3) alpha-D-Glucosamine 1-phosphate <=> N-Acetyl-alpha-D-glucosamine 1-phosphate. Acetyl-CoA + alpha-D-Glucosamine 1-phosphate <=> CoA + N-Acetyl-alpha-D-glucosamine 1-phosphate (R05332, EC 2.3.1.157). Catalysed by bifunctional UDP-N-acetylglucosamine pyrophosphorylase / glucosamine-1-phosphate N-acetyltransferase: SYNTR_1948.
4) N-Acetyl-alpha-D-glucosamine 1-phosphate <=> UDP-N-acetyl-alpha-D-glucosamine. UTP + N-Acetyl-alpha-D-glucosamine 1-phosphate <=> Diphosphate + UDP-N-acetyl-alpha-D-glucosamine (R00416, EC 2.7.7.23). Catalysed by bifunctional UDP-N-acetylglucosamine pyrophosphorylase / glucosamine-1-phosphate N-acetyltransferase: SYNTR_1948.
5) UDP-N-acetyl-alpha-D-glucosamine <=> UDP-N-acetyl-3-(1-carboxyvinyl)-D-glucosamine. Phosphoenolpyruvate + UDP-N-acetyl-alpha-D-glucosamine <=> UDP-N-acetyl-3-(1-carboxyvinyl)-D-glucosamine + Orthophosphate (R00660, EC 2.5.1.7). Catalysed by UDP-N-acetylglucosamine 1-carboxyvinyltransferase: SYNTR_0545, SYNTR_2060, SYNTR_2142.
6) UDP-N-acetyl-3-(1-carboxyvinyl)-D-glucosamine <=> UDP-N-acetylmuramate. UDP-N-acetylmuramate + NAD+ <=> UDP-N-acetyl-3-(1-carboxyvinyl)-D-glucosamine + NADH + H+ (R03191, EC 1.3.1.98). Catalysed by UDP-N-acetylmuramate dehydrogenase: SYNTR_0820. Alternatively: UDP-N-acetylmuramate + NADP+ <=> UDP-N-acetyl-3-(1-carboxyvinyl)-D-glucosamine + NADPH + H+ (R03192, EC 1.3.1.98). Catalysed by UDP-N-acetylmuramate dehydrogenase: SYNTR_0820.

Reaction sequence 8
1) Chorismate <=> Anthranilate. Chorismate + Ammonia <=> Anthranilate + Pyruvate + H2O (R00985, EC 4.1.3.27). Catalysed by anthranilate synthase component I: SYNTR_1501; anthranilate synthase component II: SYNTR_1500. Alternatively: Chorismate + L-Glutamine <=> Anthranilate + Pyruvate + L-Glutamate (R00986, EC 4.1.3.27). Catalysed by anthranilate synthase component I: SYNTR_1501; anthranilate synthase component II: SYNTR_1500.
2) Anthranilate <=> N-(5-Phospho-D-ribosyl)anthranilate. N-(5-Phospho-D-ribosyl)anthranilate + Diphosphate <=> Anthranilate + 5-Phospho-alpha-D-ribose 1-diphosphate (R01073, EC 2.4.2.18). Catalysed by anthranilate phosphoribosyltransferase: SYNTR_0867, SYNTR_1499.
3) N-(5-Phospho-D-ribosyl)anthranilate <=> 1-(2-Carboxyphenylamino)-1-deoxy-D-ribulose 5-phosphate (R03509, EC 5.3.1.24). Catalysed by phosphoribosylanthranilate isomerase: SYNTR_1497.
4) 1-(2-Carboxyphenylamino)-1-deoxy-D-ribulose 5-phosphate <=> Indoleglycerol phosphate. 1-(2-Carboxyphenylamino)-1-deoxy-D-ribulose 5-phosphate <=> Indoleglycerol phosphate + CO2 + H2O (R03508, EC 4.1.1.48). Catalysed by indole-3-glycerol phosphate synthase: SYNTR_1498.
5) Indoleglycerol phosphate <=> L-Tryptophan. L-Serine + Indoleglycerol phosphate <=> L-Tryptophan + D-Glyceraldehyde 3-phosphate + H2O (R02722, EC 4.2.1.20). Catalysed by tryptophan synthase alpha chain: SYNTR_1495; tryptophan synthase beta chain: SYNTR_1496; tryptophan synthase beta chain: SYNTR_0413.

Reaction sequence 9
1) L-Aspartate <=> 4-Phospho-L-aspartate. Reaction R00480 (SYNTR_1062, SYNTR_1234), as in step 1 of reaction sequence 6.
2) 4-Phospho-L-aspartate <=> L-Aspartate 4-semialdehyde. Reaction R02291 (SYNTR_1063), as in step 2 of reaction sequence 6.
3) L-Aspartate 4-semialdehyde <=> L-Homoserine. L-Homoserine + NAD+ <=> L-Aspartate 4-semialdehyde + NADH + H+ (R01773, EC 1.1.1.3). Catalysed by homoserine dehydrogenase: SYNTR_1236. Alternatively: L-Homoserine + NADP+ <=> L-Aspartate 4-semialdehyde + NADPH + H+ (R01775, EC 1.1.1.3). Catalysed by homoserine dehydrogenase: SYNTR_1236.
4) L-Homoserine <=> O-Phospho-L-homoserine. ATP + L-Homoserine <=> ADP + O-Phospho-L-homoserine (R01771, EC 2.7.1.39). Catalysed by homoserine kinase: SYNTR_1235.
5) O-Phospho-L-homoserine <=> L-Threonine. O-Phospho-L-homoserine + H2O <=> L-Threonine + Orthophosphate (R01466, EC 4.2.3.1). Catalysed by threonine synthase: SYNTR_1226.

Reaction sequence 10
1) L-Glutamate <=> N-Acetyl-L-glutamate. Acetyl-CoA + L-Glutamate <=> CoA + N-Acetyl-L-glutamate (R00259, EC 2.3.1.1). Catalysed by glutamate N-acetyltransferase / amino-acid N-acetyltransferase: SYNTR_2225.
2) N-Acetyl-L-glutamate <=> N-Acetyl-L-glutamate 5-phosphate. ATP + N-Acetyl-L-glutamate <=> ADP + N-Acetyl-L-glutamate 5-phosphate (R02649, EC 2.7.2.8). Catalysed by acetylglutamate kinase: SYNTR_2226.
3) N-Acetyl-L-glutamate 5-phosphate <=> N-Acetyl-L-glutamate 5-semialdehyde. N-Acetyl-L-glutamate 5-semialdehyde + Orthophosphate + NADP+ <=> N-Acetyl-L-glutamate 5-phosphate + NADPH + H+ (R03443, EC 1.2.1.38). Catalysed by N-acetyl-gamma-glutamyl-phosphate reductase: SYNTR_2224.
4) N-Acetyl-L-glutamate 5-semialdehyde <=> N-Acetylornithine. N-Acetylornithine + 2-Oxoglutarate <=> N-Acetyl-L-glutamate 5-semialdehyde + L-Glutamate (R02283, EC 2.6.1.11). Catalysed by acetylornithine/N-succinyldiaminopimelate aminotransferase: SYNTR_2227.
5) N-Acetylornithine <=> L-Ornithine. N-Acetylornithine + L-Glutamate <=> L-Ornithine + N-Acetyl-L-glutamate (R02282, EC 2.3.1.35). Catalysed by glutamate N-acetyltransferase / amino-acid N-acetyltransferase: SYNTR_2225.

Reaction sequence 11
1) L-Aspartate <=> Iminoaspartate. L-Aspartate + Oxygen <=> Iminoaspartate + Hydrogen peroxide (R00481, EC 1.4.3.16). Catalysed by L-aspartate oxidase: SYNTR_1911.
2) Iminoaspartate <=> Quinolinate. Quinolinate + 2 H2O + Orthophosphate <=> Iminoaspartate + Glycerone phosphate (R04292, EC 2.5.1.72). Catalysed by quinolinate synthase: SYNTR_0319, SYNTR_1912.
3) Quinolinate <=> Nicotinate D-ribonucleotide. Nicotinate D-ribonucleotide + Diphosphate + CO2 <=> Quinolinate + 5-Phospho-alpha-D-ribose 1-diphosphate (R03348, EC 2.4.2.19). Catalysed by nicotinate-nucleotide pyrophosphorylase (carboxylating): SYNTR_1910.
4) Nicotinate D-ribonucleotide <=> Deamino-NAD+. ATP + Nicotinate D-ribonucleotide <=> Diphosphate + Deamino-NAD+ (R03005, EC 2.7.7.18). Catalysed by nicotinate-nucleotide adenylyltransferase: SYNTR_1434.
5) Deamino-NAD+ <=> NAD+. ATP + Deamino-NAD+ + Ammonia <=> AMP + Diphosphate + NAD+ (R00189, EC 6.3.1.5). Catalysed by NAD+ synthase: SYNTR_1327.

Reaction sequence 12
1) L-Valine <=> 3-Methyl-2-oxobutanoic acid. Reaction R01214 (SYNTR_0515, SYNTR_0795), as in step 5 of reaction sequence 2.
2) 3-Methyl-2-oxobutanoic acid <=> 2-Dehydropantoate. 5,10-Methylenetetrahydrofolate + 3-Methyl-2-oxobutanoic acid + H2O <=> Tetrahydrofolate + 2-Dehydropantoate (R01226, EC 2.1.2.11). Catalysed by 3-methyl-2-oxobutanoate hydroxymethyltransferase: SYNTR_1915.
3) 2-Dehydropantoate <=> (R)-Pantoate. (R)-Pantoate + NADP+ <=> 2-Dehydropantoate + NADPH + H+ (R02472, EC 1.1.1.169). Catalysed by 2-dehydropantoate 2-reductase: SYNTR_0875.
4) New starting compound: L-Aspartate <=> beta-Alanine. L-Aspartate <=> beta-Alanine + CO2 (R00489, EC 4.1.1.11). Catalysed by aspartate 1-decarboxylase: SYNTR_1913.
5) (R)-Pantoate + beta-Alanine <=> Pantothenate. ATP + (R)-Pantoate + beta-Alanine <=> AMP + Diphosphate + Pantothenate (R02473, EC 6.3.2.1). Catalysed by pantoate--beta-alanine ligase: SYNTR_1914.

Reaction sequence 13
1) Pantothenate <=> D-4'-Phosphopantothenate. ATP + Pantothenate <=> ADP + D-4'-Phosphopantothenate (R03018, EC 2.7.1.33). Catalysed by type III pantothenate kinase: SYNTR_1907.
2) D-4'-Phosphopantothenate <=> (R)-4'-Phosphopantothenoyl-L-cysteine. CTP + D-4'-Phosphopantothenate + L-Cysteine <=> CMP + Diphosphate + (R)-4'-Phosphopantothenoyl-L-cysteine (R04231, EC 6.3.2.5). Catalysed by phosphopantothenoylcysteine decarboxylase / phosphopantothenate---cysteine ligase: SYNTR_1028.
3) (R)-4'-Phosphopantothenoyl-L-cysteine <=> Pantetheine 4'-phosphate. (R)-4'-Phosphopantothenoyl-L-cysteine <=> Pantetheine 4'-phosphate + CO2 (R03269, EC 4.1.1.36). Catalysed by phosphopantothenoylcysteine decarboxylase / phosphopantothenate---cysteine ligase: SYNTR_1028.
4) Pantetheine 4'-phosphate <=> Dephospho-CoA. ATP + Pantetheine 4'-phosphate <=> Diphosphate + Dephospho-CoA (R03035, EC 2.7.7.3). Catalysed by pantetheine-phosphate adenylyltransferase: SYNTR_0472.
5) Dephospho-CoA <=> CoA. ATP + Dephospho-CoA <=> ADP + CoA (R00130, EC 2.7.1.24). Catalysed by dephospho-CoA kinase: SYNTR_1584.

Reaction sequence 14
1) L-Arginine <=> Agmatine. L-Arginine <=> Agmatine + CO2 (R00566, EC 4.1.1.19). Catalysed by arginine decarboxylase: SYNTR_1992; arginine decarboxylase: SYNTR_0436.
2) Agmatine <=> Putrescine. Agmatine + H2O <=> Putrescine + Urea (R01157, EC 3.5.3.11). Catalysed by agmatinase: SYNTR_0438.
3) New starting compound: S-Adenosyl-L-methionine <=> S-Adenosylmethioninamine. S-Adenosyl-L-methionine + H+ <=> S-Adenosylmethioninamine + CO2 (R00178, EC 4.1.1.50). Catalysed by S-adenosylmethionine decarboxylase: SYNTR_0448.
4) S-Adenosylmethioninamine + Putrescine <=> Spermidine. S-Adenosylmethioninamine + Putrescine <=> 5'-Methylthioadenosine + Spermidine (R01920, EC 2.5.1.16). Catalysed by spermidine synthase: SYNTR_0437, SYNTR_0963.

Reaction sequence 15
1) Tetrahydrofolate <=> 5,10-Methylenetetrahydrofolate. 5,10-Methylenetetrahydrofolate + Glycine + H2O <=> Tetrahydrofolate + L-Serine (R00945, EC 2.1.2.1). Catalysed by glycine hydroxymethyltransferase: SYNTR_2127.
2) 5,10-Methylenetetrahydrofolate <=> 5,10-Methenyltetrahydrofolate. 5,10-Methylenetetrahydrofolate + NADP+ <=> 5,10-Methenyltetrahydrofolate + NADPH (R01220, EC 1.5.1.5). Catalysed by methylenetetrahydrofolate dehydrogenase (NADP+) / methenyltetrahydrofolate cyclohydrolase: SYNTR_1355.
3) 5,10-Methenyltetrahydrofolate <=> 10-Formyltetrahydrofolate. 5,10-Methenyltetrahydrofolate + H2O <=> 10-Formyltetrahydrofolate + H+ (R01655, EC 3.5.4.9). Catalysed by methylenetetrahydrofolate dehydrogenase (NADP+) / methenyltetrahydrofolate cyclohydrolase: SYNTR_1355; methenyltetrahydrofolate cyclohydrolase: SYNTR_1300.

This pathway is Metabolic pathways - Candidatus Syntrophocurvum alkaliphilum.
KEGG pathway salq01100
Class: Pathway map
